# Nitrogen cycle - Bacillus pumilus SH-B9
KEGG pathway bpus01310
Organism: Bacillus pumilus SH-B9 (Prokaryotes > Bacteria > Bacilli > Bacillus)
Derived from the reference map by orthology, which does not show that the pathway is active here.
Class: Pathway map

This map is essentially the same as map00910 Nitrogen metabolism, but an emphasis here is how chemical compounds are transformed as a biogeochemical cycle and how different microorganisms are involved in specific transformation processes represented by KEGG module M numbers. They include: nitrogen fixation of converting atmospheric nitrogen to ammonia by diazotrophs, such as Rhizobium and Klebsiella, nitrification or oxidation of ammonia to nitrite and nitrate by denitrifying bacteria, such as Nitrosospira, denitrification or reduction of nitrate ultimately to molecular nitrogen by denitrifying bacteria, such as Pseudomonas, dissimilatory nitrate reduction from nitrate to ammonia by many bacteria including Enterobacteria, and annamox or anaerobic ammonium oxidation for conversion of nitrite and ammonium ion directly to molecular nitrogen by certain Planctomycetota. In the nitrogen cycle, eukaryotes are involved only in the energy-consuming assimilatory nitrate reduction. More details of organism groups responsible for each transformation step can be viewed from Taxonomy mapping.

Reactions:
  Nitrite => Ammonia. Ammonia + 3 NAD+ + 2 H2O <=> Nitrite + 3 NADH + 3 H+ (R00787, EC 1.7.1.4). Catalysed by nitrite reductase [NAD(P)H] small subunit: UP12_09280; nitrite reductase [NAD(P)H] large subunit: UP12_09285.
